Cardiolipin Biosynthesis CL(18:1(9Z)/18:1(9Z)/16:0/18:2(9Z,11Z)) (SMP0652733)

Organism: Rattus norvegicus
Category: Metabolite Pathway / Metabolic
Propagated by homology from SMP0214592

Summary
Cardiolipin (CL) is an important component of the inner mitochondrial membrane where it constitutes about 20% of the total lipid composition. It is essential for the optimal function of numerous enzymes that are involved in mitochondrial energy metabolism (Wikipedia). Cardiolipin biosynthesis occurs mainly in the mitochondria, but there also exists an alternative synthesis route for CDP-diacylglycerol that takes place in the endoplasmic reticulum. This second route may supplement this pathway. All membrane-localized enzymes are coloured dark green in the image. First, dihydroxyacetone phosphate (or glycerone phosphate) from glycolysis is used by the cytosolic enzyme glycerol-3-phosphate dehydrogenase [NAD(+)] to synthesize sn-glycerol 3-phosphate. Second, the mitochondrial outer membrane enzyme glycerol-3-phosphate acyltransferase esterifies an acyl-group to the sn-1 position of sn-glycerol 3-phosphate to form 1-acyl-sn-glycerol 3-phosphate (lysophosphatidic acid or LPA). Third, the enzyme 1-acyl-sn-glycerol-3-phosphate acyltransferase converts LPA into phosphatidic acid (PA or 1,2-diacyl-sn-glycerol 3-phosphate) by esterifying an acyl-group to the sn-2 position of the glycerol backbone. PA is then transferred to the inner mitochondrial membrane to continue cardiolipin synthesis. Fourth, magnesium-dependent phosphatidate cytidylyltransferase catalyzes the conversion of PA into CDP-diacylglycerol. Fifth, CDP-diacylglycerol--glycerol-3-phosphate 3-phosphatidyltransferase synthesizes phosphatidylglycerophosphate (PGP). Sixth, phosphatidylglycerophosphatase and protein-tyrosine phosphatase dephosphorylates PGP to form phosphatidylglycerol (PG). Last, cardiolipin synthase catalyzes the synthesis of cardiolipin by transferring a phosphatidyl group from a second CDP-diacylglycerol to PG. It requires a divalent metal cation cofactor.

References
PMID 15057822, PMID 22673903, PMID 15489334, PMID 15632090